One subsystem of RA8 (SystemsBioinformatics/pub-data), a genome-scale metabolic model of Pseudomonas putida KT2440: 5 reactions and 7 genes.

1. carbamoyl phosphate synthase;carbamoyl-phosphate synthetase;glutamine-dependent carbamoyl-phosphate synthase;carbamoyl-phosphate synthase (glutamine-hydrolysing);carbamoyl phosphate synthetase, EC 6.3.5.5
   2 ATP + L-glutamine + hydrogencarbonate + H2O -> 2 ADP + carbamoyl phosphate + L-glutamate + 2 H+ + phosphate  (system)
   Genes: PP_4723 or PP_4724

2. aspartate carbamoyltransferase;aspartate transcarbamylase, EC 2.1.3.2
   carbamoyl phosphate + L-aspartate <-> N-carbamoyl-L-aspartate + H+ + phosphate  (system)
   Genes: PP_4998

3. dihydrooratase;dihydroorotase, EC 3.5.2.3
   (S)-dihydroorotate + H2O <-> N-carbamoyl-L-aspartate + H+  (system)
   Genes: PP_1086 or PP_4999

4. orotidine 5'-phosphate decarboxylase;orotidine-5'-phosphate decarboxylase, EC 4.1.1.23
   orotidine 5'-phosphate + H+ -> CO2 + UMP  (system)
   Genes: PP_1815

5. orotate phosphoribosyltransferase, EC 2.4.2.10
   orotidine 5'-phosphate + diphosphate <-> orotate + 5-phospho-alpha-D-ribose 1-diphosphate  (system)
   Genes: PP_5291

Subsystem: UMP biosynthesis III